# Biosynthesis of cofactors - Candidatus Kinetoplastidibacterium stringomonadis
KEGG pathway kon01240
Organism: Candidatus Kinetoplastidibacterium stringomonadis (Prokaryotes > Bacteria > Betaproteobacteria > Kinetoplastidibacterium)
Derived from the reference map by orthology, which does not show that the pathway is active here.
Class: Pathway map

## Pyrimidine ribonucleotide biosynthesis, UMP => UDP/UTP,CDP/CTP (module M00052, complete in this genome)
1) UMP <=> UDP. ATP + UMP <=> ADP + UDP (R00158, EC 2.7.4.22). Catalysed by uridylate kinase: CONE_0552.
2) UDP <=> UTP. ATP + UDP <=> ADP + UTP (R00156, EC 2.7.4.6). Catalysed by nucleoside-diphosphate kinase: CONE_0630.
3) UTP => CTP. ATP + UTP + Ammonia <=> ADP + Orthophosphate + CTP (R00571, EC 6.3.4.2). Catalysed by CTP synthase: CONE_0688. Alternatively: ATP + UTP + L-Glutamine + H2O <=> ADP + Orthophosphate + CTP + L-Glutamate (R00573, EC 6.3.4.2). Catalysed by CTP synthase: CONE_0688.
4) CTP <=> CDP. ATP + CDP <=> ADP + CTP (R00570, EC 2.7.4.6). Catalysed by nucleoside-diphosphate kinase: CONE_0630.

## Coenzyme A biosynthesis, pantothenate => CoA (module M00120, complete in this genome)
1) Pantothenate => D-4'-Phosphopantothenate. ATP + Pantothenate <=> ADP + D-4'-Phosphopantothenate (R03018, EC 2.7.1.33). Catalysed by type III pantothenate kinase: CONE_0127.
2) D-4'-Phosphopantothenate => (R)-4'-Phosphopantothenoyl-L-cysteine. CTP + D-4'-Phosphopantothenate + L-Cysteine <=> CMP + Diphosphate + (R)-4'-Phosphopantothenoyl-L-cysteine (R04231, EC 6.3.2.5). Catalysed by phosphopantothenoylcysteine decarboxylase / phosphopantothenate---cysteine ligase: CONE_0447.
3) (R)-4'-Phosphopantothenoyl-L-cysteine => Pantetheine 4'-phosphate. (R)-4'-Phosphopantothenoyl-L-cysteine <=> Pantetheine 4'-phosphate + CO2 (R03269, EC 4.1.1.36). Catalysed by phosphopantothenoylcysteine decarboxylase / phosphopantothenate---cysteine ligase: CONE_0447.
4) Pantetheine 4'-phosphate => Dephospho-CoA. ATP + Pantetheine 4'-phosphate <=> Diphosphate + Dephospho-CoA (R03035, EC 2.7.7.3). Catalysed by pantetheine-phosphate adenylyltransferase: CONE_0317.
5) Dephospho-CoA => CoA. ATP + Dephospho-CoA <=> ADP + CoA (R00130, EC 2.7.1.24). Catalysed by dephospho-CoA kinase: CONE_0277.

## Adenine ribonucleotide biosynthesis, IMP => ADP,ATP (module M00049, complete in this genome)
1) IMP => N6-(1,2-Dicarboxyethyl)-AMP. GTP + IMP + L-Aspartate <=> GDP + Orthophosphate + N6-(1,2-Dicarboxyethyl)-AMP (R01135, EC 6.3.4.4). Catalysed by adenylosuccinate synthase: CONE_0615.
2) N6-(1,2-Dicarboxyethyl)-AMP => AMP. N6-(1,2-Dicarboxyethyl)-AMP <=> Fumarate + AMP (R01083, EC 4.3.2.2). Catalysed by adenylosuccinate lyase: CONE_0590.
3) AMP => ADP. ATP + AMP <=> 2 ADP (R00127, EC 2.7.4.3). Catalysed by adenylate kinase: CONE_0508.
4) ADP => ATP. ATP + NDP <=> ADP + Nucleoside triphosphate (R00331, EC 2.7.4.6). Catalysed by nucleoside-diphosphate kinase: CONE_0630.

## Glutathione biosynthesis, glutamate => glutathione (module M00118, complete in this genome)
1) L-Glutamate => gamma-L-Glutamyl-L-cysteine. ATP + L-Glutamate + L-Cysteine <=> ADP + Orthophosphate + gamma-L-Glutamyl-L-cysteine (R00894, EC 6.3.2.2). Catalysed by glutamate---cysteine ligase: CONE_0270.
2) gamma-L-Glutamyl-L-cysteine => Glutathione. ATP + gamma-L-Glutamyl-L-cysteine + Glycine <=> ADP + Orthophosphate + Glutathione (R00497, EC 6.3.2.3). Catalysed by glutathione synthase: CONE_0444.

## Pimeloyl-ACP biosynthesis, BioC-BioH pathway, malonyl-ACP => pimeloyl-ACP (module M00572, partly present)
1) Malonyl-[acyl-carrier protein] => Malonyl-[acp] methyl ester. S-Adenosyl-L-methionine + Malonyl-[acyl-carrier protein] <=> S-Adenosyl-L-homocysteine + Malonyl-[acp] methyl ester (R09543, EC 2.1.1.197). Catalysed by malonyl-CoA O-methyltransferase: CONE_0070.
2) Malonyl-[acp] methyl ester => 3-Ketoglutaryl-[acp] methyl ester. Malonyl-[acp] methyl ester + Malonyl-[acyl-carrier protein] <=> 3-Ketoglutaryl-[acp] methyl ester + CO2 + Acyl-carrier protein (R10115, EC 2.3.1.179). Catalysed by 3-oxoacyl-[acyl-carrier-protein] synthase II: CONE_0706.
3) 3-Ketoglutaryl-[acp] methyl ester => 3-Hydroxyglutaryl-[acp] methyl ester. 3-Ketoglutaryl-[acp] methyl ester + NADPH + H+ <=> 3-Hydroxyglutaryl-[acp] methyl ester + NADP+ (R10116, EC 1.1.1.100). Catalysed by 3-oxoacyl-[acyl-carrier protein] reductase: CONE_0708.
4) 3-Hydroxyglutaryl-[acp] methyl ester => Enoylglutaryl-[acp] methyl ester. 3-Hydroxyglutaryl-[acp] methyl ester <=> Enoylglutaryl-[acp] methyl ester + H2O (R10117, EC 4.2.1.59). Catalysed by 3-hydroxyacyl-[acyl-carrier-protein] dehydratase: CONE_0561.
5) Enoylglutaryl-[acp] methyl ester => Glutaryl-[acp] methyl ester. Enoylglutaryl-[acp] methyl ester + NADPH + H+ <=> Glutaryl-[acp] methyl ester + NADP+ (R10118, EC 1.3.1.10). Catalysed by enoyl-[acyl-carrier protein] reductase I: CONE_0022.
6) Glutaryl-[acp] methyl ester => 3-Ketopimeloyl-[acp] methyl ester. Glutaryl-[acp] methyl ester + Malonyl-[acyl-carrier protein] <=> 3-Ketopimeloyl-[acp] methyl ester + CO2 + Acyl-carrier protein (R10119, EC 2.3.1.179). Catalysed by 3-oxoacyl-[acyl-carrier-protein] synthase II: CONE_0706.
7) 3-Ketopimeloyl-[acp] methyl ester => 3-Hydroxypimeloyl-[acp] methyl ester. 3-Ketopimeloyl-[acp] methyl ester + NADPH + H+ <=> 3-Hydroxypimeloyl-[acp] methyl ester + NADP+ (R10120, EC 1.1.1.100). Catalysed by 3-oxoacyl-[acyl-carrier protein] reductase: CONE_0708.
8) 3-Hydroxypimeloyl-[acp] methyl ester => Enoylpimeloyl-[acp] methyl ester. 3-Hydroxypimeloyl-[acp] methyl ester <=> Enoylpimeloyl-[acp] methyl ester + H2O (R10121, EC 4.2.1.59). Catalysed by 3-hydroxyacyl-[acyl-carrier-protein] dehydratase: CONE_0561.
9) Enoylpimeloyl-[acp] methyl ester => Pimeloyl-[acyl-carrier protein] methyl ester. Enoylpimeloyl-[acp] methyl ester + NADPH + H+ <=> Pimeloyl-[acyl-carrier protein] methyl ester + NADP+ (R10122, EC 1.3.1.10). Catalysed by enoyl-[acyl-carrier protein] reductase I: CONE_0022.
10) Pimeloyl-[acyl-carrier protein] methyl ester => Pimeloyl-[acyl-carrier protein]. Reaction R09725. No gene is listed for this step.

## Riboflavin biosynthesis, plants and bacteria, GTP => riboflavin/FMN/FAD (module M00125, partly present)
1) GTP => 2,5-Diamino-6-(5-phospho-D-ribosylamino)pyrimidin-4(3H)-one. GTP + 4 H2O <=> Formate + 2,5-Diamino-6-(5-phospho-D-ribosylamino)pyrimidin-4(3H)-one + 2 Orthophosphate (R00425, EC 3.5.4.25). Catalysed by 3,4-dihydroxy 2-butanone 4-phosphate synthase / GTP cyclohydrolase II: CONE_0495.
2) 2,5-Diamino-6-(5-phospho-D-ribosylamino)pyrimidin-4(3H)-one => 5-Amino-6-(5'-phosphoribosylamino)uracil. 2,5-Diamino-6-(5-phospho-D-ribosylamino)pyrimidin-4(3H)-one + H2O <=> 5-Amino-6-(5'-phosphoribosylamino)uracil + Ammonia (R03459, EC 3.5.4.26). Catalysed by diaminohydroxyphosphoribosylaminopyrimidine deaminase / 5-amino-6-(5-phosphoribosylamino)uracil reductase: CONE_0027.
3) 5-Amino-6-(5'-phosphoribosylamino)uracil => 5-Amino-6-(5'-phospho-D-ribitylamino)uracil. 5-Amino-6-(5'-phospho-D-ribitylamino)uracil + NADP+ <=> 5-Amino-6-(5'-phosphoribosylamino)uracil + NADPH + H+ (R03458, EC 1.1.1.193). Catalysed by diaminohydroxyphosphoribosylaminopyrimidine deaminase / 5-amino-6-(5-phosphoribosylamino)uracil reductase: CONE_0027.
4) 5-Amino-6-(5'-phospho-D-ribitylamino)uracil => 5-Amino-6-(1-D-ribitylamino)uracil. Reaction R07280. No gene is listed for this step.
5) New starting compound: D-Ribulose 5-phosphate => L-3,4-Dihydroxybutan-2-one 4-phosphate. D-Ribulose 5-phosphate <=> L-3,4-Dihydroxybutan-2-one 4-phosphate + Formate (R07281, EC 4.1.99.12). Catalysed by 3,4-dihydroxy 2-butanone 4-phosphate synthase / GTP cyclohydrolase II: CONE_0495.
6) 5-Amino-6-(1-D-ribitylamino)uracil + L-3,4-Dihydroxybutan-2-one 4-phosphate => 6,7-Dimethyl-8-(D-ribityl)lumazine. 5-Amino-6-(1-D-ribitylamino)uracil + L-3,4-Dihydroxybutan-2-one 4-phosphate <=> 6,7-Dimethyl-8-(D-ribityl)lumazine + 2 H2O + Orthophosphate (R04457, EC 2.5.1.78). Catalysed by 6,7-dimethyl-8-ribityllumazine synthase: CONE_0496.
7) 6,7-Dimethyl-8-(D-ribityl)lumazine => Riboflavin. 2 6,7-Dimethyl-8-(D-ribityl)lumazine <=> Riboflavin + 5-Amino-6-(1-D-ribitylamino)uracil (R00066, EC 2.5.1.9). Catalysed by riboflavin synthase: CONE_0026.
8) Riboflavin => FMN. ATP + Riboflavin <=> ADP + FMN (R00549, EC 2.7.1.26). Catalysed by riboflavin kinase / FMN adenylyltransferase: CONE_0450.
9) FMN => FAD. ATP + FMN <=> Diphosphate + FAD (R00161, EC 2.7.7.2). Catalysed by riboflavin kinase / FMN adenylyltransferase: CONE_0450.

## Ubiquinone biosynthesis, prokaryotes, chorismate (+ polyprenyl-PP) => ubiquinol (module M00117, partly present)
1) Chorismate <=> 4-Hydroxybenzoate. Reaction R01302. No gene is listed for this step.
2) 4-Hydroxybenzoate + all-trans-Polyprenyl diphosphate => 4-Hydroxy-3-polyprenylbenzoate. all-trans-Polyprenyl diphosphate + 4-Hydroxybenzoate <=> 4-Hydroxy-3-polyprenylbenzoate + Diphosphate (R05000, EC 2.5.1.39). Catalysed by 4-hydroxybenzoate polyprenyltransferase: CONE_0132.
3) 4-Hydroxy-3-polyprenylbenzoate => 2-Polyprenylphenol. 2-Polyprenylphenol + CO2 <=> 4-Hydroxy-3-polyprenylbenzoate (R04985, EC 4.1.1.98). Catalysed by 4-hydroxy-3-polyprenylbenzoate decarboxylase: CONE_0341; flavin prenyltransferase: CONE_0287.
4) 2-Polyprenylphenol => 2-Polyprenyl-6-hydroxyphenol. 2-Polyprenylphenol + NADPH + H+ + Oxygen <=> 2-Polyprenyl-6-hydroxyphenol + NADP+ + H2O (R08768, EC 1.14.13.240). Catalysed by 2-polyprenylphenol 6-hydroxylase: CONE_0255.
5) 2-Polyprenyl-6-hydroxyphenol => 2-Polyprenyl-6-methoxyphenol. 2-Polyprenyl-6-hydroxyphenol + S-Adenosyl-L-methionine <=> 2-Polyprenyl-6-methoxyphenol + S-Adenosyl-L-homocysteine (R08769, EC 2.1.1.222). Catalysed by 2-polyprenyl-6-hydroxyphenyl methylase / 3-demethylubiquinone-9 3-methyltransferase: CONE_0676.
6) 2-Polyprenyl-6-methoxyphenol => 2-Methoxy-6-all-trans-polyprenyl-1,4-benzoquinol. 2-Polyprenyl-6-methoxyphenol + Oxygen <=> 2-Methoxy-6-all-trans-polyprenyl-1,4-benzoquinol + H2O (R12658, EC 1.14.13.-). Catalysed by 2-octaprenyl-6-methoxyphenol hydroxylase: CONE_0799.
7) 2-Methoxy-6-all-trans-polyprenyl-1,4-benzoquinol => 5-Methoxy-2-methyl-3-(all-trans-polyprenyl)benzene-1,4-diol. S-Adenosyl-L-methionine + 2-Methoxy-6-all-trans-polyprenyl-1,4-benzoquinol <=> S-Adenosyl-L-homocysteine + 5-Methoxy-2-methyl-3-(all-trans-polyprenyl)benzene-1,4-diol (R09737, EC 2.1.1.201). Catalysed by demethylmenaquinone methyltransferase / 2-methoxy-6-polyprenyl-1,4-benzoquinol methylase: CONE_0271.
8) 5-Methoxy-2-methyl-3-(all-trans-polyprenyl)benzene-1,4-diol => 3-Demethylubiquinol. 5-Methoxy-2-methyl-3-(all-trans-polyprenyl)benzene-1,4-diol + Reduced acceptor + Oxygen <=> 3-Demethylubiquinol + Acceptor + H2O (R12067, EC 1.14.99.60). Catalysed by 3-demethoxyubiquinol 3-hydroxylase: CONE_0306.
9) 3-Demethylubiquinol => Ubiquinol. S-Adenosyl-L-methionine + 3-Demethylubiquinol <=> S-Adenosyl-L-homocysteine + Ubiquinol (R12657, EC 2.1.1.64). Catalysed by 2-polyprenyl-6-hydroxyphenyl methylase / 3-demethylubiquinone-9 3-methyltransferase: CONE_0676.

## Heme biosynthesis, plants and bacteria, glutamate => heme (module M00121, partly present)
1) L-Glutamate => L-Glutamyl-tRNA(Glu). tRNA(Glu) + L-Glutamate + ATP <=> L-Glutamyl-tRNA(Glu) + Diphosphate + AMP (R05578, EC 6.1.1.17). Catalysed by glutamyl-tRNA synthetase: CONE_0039.
2) L-Glutamyl-tRNA(Glu) => (S)-4-Amino-5-oxopentanoate. L-Glutamyl-tRNA(Glu) + NADPH + H+ <=> (S)-4-Amino-5-oxopentanoate + tRNA(Glu) + NADP+ (R04109, EC 1.2.1.70). Catalysed by glutamyl-tRNA reductase: CONE_0283.
3) (S)-4-Amino-5-oxopentanoate => 5-Aminolevulinate. 5-Aminolevulinate <=> (S)-4-Amino-5-oxopentanoate (R02272, EC 5.4.3.8). Catalysed by glutamate-1-semialdehyde 2,1-aminomutase: CONE_0055.
4) 5-Aminolevulinate => Porphobilinogen. 2 5-Aminolevulinate <=> Porphobilinogen + 2 H2O (R00036, EC 4.2.1.24). Catalysed by porphobilinogen synthase: CONE_0146.
5) Porphobilinogen => Hydroxymethylbilane. 4 Porphobilinogen + H2O <=> Hydroxymethylbilane + 4 Ammonia (R00084, EC 2.5.1.61). Catalysed by hydroxymethylbilane synthase: CONE_0427.
6) Hydroxymethylbilane => Uroporphyrinogen III. Hydroxymethylbilane <=> Uroporphyrinogen III + H2O (R03165, EC 4.2.1.75). Catalysed by uroporphyrinogen-III synthase: CONE_0428.
7) Uroporphyrinogen III => Coproporphyrinogen III. Uroporphyrinogen III <=> Coproporphyrinogen III + 4 CO2 (R03197, EC 4.1.1.37). Catalysed by uroporphyrinogen decarboxylase: CONE_0267.
8) Coproporphyrinogen III => Protoporphyrinogen IX. Reaction R03220 or R06895. No gene is listed for this step.
9) Protoporphyrinogen IX => Protoporphyrin. Reaction R03222 or R09489 or R12605. No gene is listed for this step.
10) Protoporphyrin => Heme. Protoporphyrin + Fe2+ <=> Heme + 2 H+ (R00310, EC 4.98.1.1). Catalysed by protoporphyrin/coproporphyrin ferrochelatase: CONE_0788.

## Tetrahydrofolate biosynthesis, mediated by ribA and trpF, GTP => THF (module M00840, partly present)
1) GTP => 2,5-Diamino-6-(5-phospho-D-ribosylamino)pyrimidin-4(3H)-one. Reaction R00425 (CONE_0495), as in step 1 of module M00125.
2) 2,5-Diamino-6-(5-phospho-D-ribosylamino)pyrimidin-4(3H)-one => Dihydroneopterin phosphate. Reaction R11072. No gene is listed for this step.
3) Dihydroneopterin phosphate => 7,8-Dihydroneopterin. Reaction R04621. No gene is listed for this step.
4) 7,8-Dihydroneopterin => 6-(Hydroxymethyl)-7,8-dihydropterin. 7,8-Dihydroneopterin <=> Glycolaldehyde + 6-(Hydroxymethyl)-7,8-dihydropterin (R03504, EC 4.1.2.25). Catalysed by 7,8-dihydroneopterin aldolase/epimerase/oxygenase: CONE_0256.
5) 6-(Hydroxymethyl)-7,8-dihydropterin => 6-Hydroxymethyl-7,8-dihydropterin diphosphate. ATP + 6-(Hydroxymethyl)-7,8-dihydropterin <=> AMP + 6-Hydroxymethyl-7,8-dihydropterin diphosphate (R03503, EC 2.7.6.3). Catalysed by 2-amino-4-hydroxy-6-hydroxymethyldihydropteridine diphosphokinase: CONE_0827.
6) From the product of step 4: 6-(Hydroxymethyl)-7,8-dihydropterin => Dihydropteroate. 6-(Hydroxymethyl)-7,8-dihydropterin + 4-Aminobenzoate <=> Dihydropteroate + H2O (R03066, EC 2.5.1.15). Catalysed by dihydropteroate synthase: CONE_0369.
7) From the product of step 5: 6-Hydroxymethyl-7,8-dihydropterin diphosphate => Dihydropteroate. 6-Hydroxymethyl-7,8-dihydropterin diphosphate + 4-Aminobenzoate <=> Diphosphate + Dihydropteroate (R03067, EC 2.5.1.15). Catalysed by dihydropteroate synthase: CONE_0369.
8) Dihydropteroate => Dihydrofolate. ATP + Dihydropteroate + L-Glutamate <=> ADP + Orthophosphate + Dihydrofolate (R02237, EC 6.3.2.12, 6.3.2.17). Catalysed by dihydrofolate synthase / folylpolyglutamate synthase: CONE_0542.
9) Dihydrofolate <=> Tetrahydrofolate. Tetrahydrofolate + NAD+ <=> Dihydrofolate + NADH + H+ (R00936, EC 1.5.1.3). Catalysed by dihydrofolate reductase: CONE_0304. Alternatively: Tetrahydrofolate + NADP+ <=> Dihydrofolate + NADPH + H+ (R00939, EC 1.5.1.3). Catalysed by dihydrofolate reductase: CONE_0304.

## De novo pyrimidine biosynthesis, glutamine (+ PRPP) => UMP (module M00051, partly present)
1) L-Glutamine => Carbamoyl phosphate. 2 ATP + L-Glutamine + HCO3- + H2O <=> 2 ADP + Orthophosphate + L-Glutamate + Carbamoyl phosphate (R00575, EC 6.3.5.5). Catalysed by carbamoyl-phosphate synthase large subunit: CONE_0364; carbamoyl-phosphate synthase small subunit: CONE_0363.
2) Carbamoyl phosphate => N-Carbamoyl-L-aspartate. Carbamoyl phosphate + L-Aspartate <=> Orthophosphate + N-Carbamoyl-L-aspartate (R01397, EC 2.1.3.2). Catalysed by aspartate carbamoyltransferase catalytic subunit: CONE_0422.
3) N-Carbamoyl-L-aspartate => (S)-Dihydroorotate. (S)-Dihydroorotate + H2O <=> N-Carbamoyl-L-aspartate (R01993, EC 3.5.2.3). Catalysed by dihydroorotase: CONE_0845.
4) (S)-Dihydroorotate => Orotate. (S)-Dihydroorotate + Quinone <=> Orotate + Hydroquinone (R01868, EC 1.3.5.2). Catalysed by dihydroorotate dehydrogenase: CONE_0796.
5) Orotate + 5-Phospho-alpha-D-ribose 1-diphosphate => Orotidine 5'-phosphate. Orotidine 5'-phosphate + Diphosphate <=> Orotate + 5-Phospho-alpha-D-ribose 1-diphosphate (R01870, EC 2.4.2.10). Catalysed by orotate phosphoribosyltransferase: CONE_0102.
6) Orotidine 5'-phosphate => UMP. Orotidine 5'-phosphate <=> UMP + CO2 (R00965, EC 4.1.1.23). Catalysed by orotidine-5'-phosphate decarboxylase: CONE_0499.

## Pyridoxal phosphate biosynthesis, erythrose-4P => pyridoxal-P (module M00124, partly present)
1) D-Erythrose 4-phosphate <=> 4-Phospho-D-erythronate. Reaction R01825. No gene is listed for this step.
2) 4-Phospho-D-erythronate <=> 2-Oxo-3-hydroxy-4-phosphobutanoate. Reaction R04210. No gene is listed for this step.
3) 2-Oxo-3-hydroxy-4-phosphobutanoate <=> O-Phospho-4-hydroxy-L-threonine. O-Phospho-4-hydroxy-L-threonine + 2-Oxoglutarate <=> 2-Oxo-3-hydroxy-4-phosphobutanoate + L-Glutamate (R05085, EC 2.6.1.52). Catalysed by phosphoserine aminotransferase: CONE_0673.
4) O-Phospho-4-hydroxy-L-threonine => 2-Amino-3-oxo-4-phosphonooxybutyrate. O-Phospho-4-hydroxy-L-threonine + NAD+ <=> 2-Amino-3-oxo-4-phosphonooxybutyrate + NADH + H+ (R05681, EC 1.1.1.262). Catalysed by 4-hydroxythreonine-4-phosphate dehydrogenase: CONE_0602.
5) 2-Amino-3-oxo-4-phosphonooxybutyrate => 3-Amino-2-oxopropyl phosphate. 2-Amino-3-oxo-4-phosphonooxybutyrate <=> 3-Amino-2-oxopropyl phosphate + CO2 (R07406, EC 1.1.1.262). Catalysed by 4-hydroxythreonine-4-phosphate dehydrogenase: CONE_0602.
6) 3-Amino-2-oxopropyl phosphate => Pyridoxine phosphate. 3-Amino-2-oxopropyl phosphate + 1-Deoxy-D-xylulose 5-phosphate <=> Pyridoxine phosphate + Orthophosphate + 2 H2O (R05838, EC 2.6.99.2). Catalysed by pyridoxine 5-phosphate synthase: CONE_0394.
7) Pyridoxine phosphate => Pyridoxal phosphate. Pyridoxine phosphate + Oxygen <=> Hydrogen peroxide + Pyridoxal phosphate (R00278, EC 1.4.3.5). Catalysed by pyridoxamine 5'-phosphate oxidase: CONE_0814.

## C1-unit interconversion, prokaryotes (module M00140, partly present)
1) Tetrahydrofolate => 5,10-Methylenetetrahydrofolate. 5,10-Methylenetetrahydrofolate + Glycine + H2O <=> Tetrahydrofolate + L-Serine (R00945, EC 2.1.2.1). Catalysed by glycine hydroxymethyltransferase: CONE_0028.
2) 5,10-Methylenetetrahydrofolate <=> 5,10-Methenyltetrahydrofolate. 5,10-Methylenetetrahydrofolate + NADP+ <=> 5,10-Methenyltetrahydrofolate + NADPH (R01220, EC 1.5.1.5). Catalysed by methylenetetrahydrofolate dehydrogenase (NADP+) / methenyltetrahydrofolate cyclohydrolase: CONE_0524.
3) 5,10-Methenyltetrahydrofolate <=> 10-Formyltetrahydrofolate. 5,10-Methenyltetrahydrofolate + H2O <=> 10-Formyltetrahydrofolate + H+ (R01655, EC 3.5.4.9). Catalysed by methylenetetrahydrofolate dehydrogenase (NADP+) / methenyltetrahydrofolate cyclohydrolase: CONE_0524.
4) 10-Formyltetrahydrofolate => Tetrahydrofolate. Reaction R00943. No gene is listed for this step.

## Further reactions
  Uroporphyrinogen III => Precorrin 2. 2 S-Adenosyl-L-methionine + Uroporphyrinogen III <=> 2 S-Adenosyl-L-homocysteine + Precorrin 2 (R03194, EC 2.1.1.107). Catalysed by uroporphyrin-III C-methyltransferase: CONE_0429.
  Demethylmenaquinol => Menaquinol. Demethylmenaquinol + S-Adenosyl-L-methionine <=> Menaquinol + S-Adenosyl-L-homocysteine (R09736, EC 2.1.1.163). Catalysed by demethylmenaquinone methyltransferase / 2-methoxy-6-polyprenyl-1,4-benzoquinol methylase: CONE_0271.
  Coproporphyrin III => Fe-coproporphyrin III. Fe-coproporphyrin III + 2 H+ <=> Coproporphyrin III + Fe2+ (R11329, EC 4.99.1.9). Catalysed by protoporphyrin/coproporphyrin ferrochelatase: CONE_0788.
  Nicotinate D-ribonucleotide => Deamino-NAD+. ATP + Nicotinate D-ribonucleotide <=> Diphosphate + Deamino-NAD+ (R03005, EC 2.7.7.18). Catalysed by nicotinate-nucleotide adenylyltransferase: CONE_0419.
  Deamino-NAD+ => NAD+. ATP + Deamino-NAD+ + L-Glutamine + H2O <=> AMP + Diphosphate + NAD+ + L-Glutamate (R00257, EC 6.3.5.1). Catalysed by NAD+ synthase (glutamine-hydrolysing): CONE_0530.
  3-Methyl-2-oxobutanoic acid => 2-Dehydropantoate. 5,10-Methylenetetrahydrofolate + 3-Methyl-2-oxobutanoic acid + H2O <=> Tetrahydrofolate + 2-Dehydropantoate (R01226, EC 2.1.2.11). Catalysed by 3-methyl-2-oxobutanoate hydroxymethyltransferase: CONE_0133.
  (R)-Pantoate + beta-Alanine => Pantothenate. ATP + (R)-Pantoate + beta-Alanine <=> AMP + Diphosphate + Pantothenate (R02473, EC 6.3.2.1). Catalysed by pantoate--beta-alanine ligase: CONE_0056.
  GTP => 7,8-Dihydroneopterin 3'-triphosphate. GTP + H2O <=> 7,8-Dihydroneopterin 3'-triphosphate + Formate (R00424, EC 3.5.4.16). Catalysed by GTP cyclohydrolase IB: CONE_0608.
  NAD+ => NADP+. ATP + NAD+ <=> ADP + NADP+ (R00104, EC 2.7.1.23). Catalysed by NAD+ kinase: CONE_0791.
  Dihydrofolate <=> Folate. Dihydrofolate + NAD+ <=> Folate + NADH + H+ (R02235, EC 1.5.1.3). Catalysed by dihydrofolate reductase: CONE_0304.
  Folate => Tetrahydrofolate. Tetrahydrofolate + 2 NAD+ <=> Folate + 2 NADH + 2 H+ (R00937, EC 1.5.1.3). Catalysed by dihydrofolate reductase: CONE_0304.
  Tetrahydrofolate <=> THF-L-glutamate. ATP + Tetrahydrofolate + L-Glutamate <=> ADP + Orthophosphate + THF-L-glutamate (R00942, EC 6.3.2.17). Catalysed by dihydrofolate synthase / folylpolyglutamate synthase: CONE_0542.
  Folate => Tetrahydrofolate. Tetrahydrofolate + 2 NADP+ <=> Folate + 2 NADPH + 2 H+ (R00940, EC 1.5.1.3). Catalysed by dihydrofolate reductase: CONE_0304.
  Dihydrofolate <=> Folate. Dihydrofolate + NADP+ <=> Folate + NADPH + H+ (R02236, EC 1.5.1.3). Catalysed by dihydrofolate reductase: CONE_0304.
  Enzyme N6-(dihydrolipoyl)lysine <=> Enzyme N6-(lipoyl)lysine. Enzyme N6-(dihydrolipoyl)lysine + NAD+ <=> Enzyme N6-(lipoyl)lysine + NADH + H+ (R07618, EC 1.8.1.4). Catalysed by dihydrolipoyl dehydrogenase: CONE_0528, CONE_0680.
  L-Methionine => S-Adenosyl-L-methionine. Orthophosphate + Diphosphate + S-Adenosyl-L-methionine <=> ATP + L-Methionine + H2O (R00177, EC 2.5.1.6). Catalysed by S-adenosylmethionine synthetase: CONE_0113.
  Nicotinamide => Nicotinate. Nicotinamide + H2O <=> Nicotinate + Ammonia (R01268, EC 3.5.1.19). Catalysed by nicotinamidase/pyrazinamidase: CONE_0205.
  Nicotinate => Nicotinate D-ribonucleotide. Nicotinate D-ribonucleotide + Diphosphate + ADP + Orthophosphate <=> Nicotinate + 5-Phospho-alpha-D-ribose 1-diphosphate + ATP + H2O + H+ (R01724, EC 6.3.4.21). Catalysed by nicotinate phosphoribosyltransferase: CONE_0724.
  L-Cysteine => [Enzyme]-S-sulfanylcysteine. [Enzyme]-cysteine + L-Cysteine <=> [Enzyme]-S-sulfanylcysteine + L-Alanine (R07460, EC 2.8.1.7). Catalysed by cysteine desulfurase: CONE_0470.
  Octanoic acid => [Lipoyl-carrier protein E2]-N6-octanoyl-L-lysine. ATP + Octanoic acid + Lipoyl-carrier protein E2 <=> [Lipoyl-carrier protein E2]-N6-octanoyl-L-lysine + AMP + Diphosphate (R12429, EC 6.3.1.20). Catalysed by lipoate---protein ligase: CONE_0575.
  7,8-Dihydrobiopterin => Tetrahydrobiopterin. Tetrahydrobiopterin + NADP+ <=> 7,8-Dihydrobiopterin + NADPH + H+ (R11765, EC 1.5.1.3). Catalysed by dihydrofolate reductase: CONE_0304.
  THF-polyglutamate <=> THF-polyglutamate. ATP + THF-polyglutamate(n) + L-Glutamate <=> ADP + Orthophosphate + THF-polyglutamate(n+1) (R04241, EC 6.3.2.17). Catalysed by dihydrofolate synthase / folylpolyglutamate synthase: CONE_0542.

## Modules complete in this genome
  Adenine ribonucleotide biosynthesis, IMP => ADP,ATP (M00049)
  Pyrimidine ribonucleotide biosynthesis, UMP => UDP/UTP,CDP/CTP (M00052)
  Glutathione biosynthesis, glutamate => glutathione (M00118)
  Coenzyme A biosynthesis, pantothenate => CoA (M00120)
